Pathway: Biosynthesis of amino acids - Cornus florida (flowering dogwood)
KEGG pathway cflo01230
Organism: Cornus florida (flowering dogwood) (Eukaryotes > Plants > Eudicots > Dogwood family)
Genes are placed on KEGG's reference pathway by orthology. The organism may not use every step.
Only part of this genome's gene assignments is listed here.
Class: Pathway map

This map presents a modular architecture of the biosynthesis pathways of twenty amino acids, which may be viewed as consisting of the core part and its extensions. The core part is the KEGG module for conversion of three-carbon compounds from glyceraldehyde-3P to pyruvate, together with the pathways around serine and glycine. This KEGG module is the most conserved one in the KEGG MODULE database and is found in almost all the completely sequenced genomes. The extensions are the pathways containing the reaction modules RM001, RM033, RM032, and RM002 for biosynthesis of branched-chain amino acids (left) and basic amino acids (bottom), and the pathways for biosynthesis of histidine and aromatic amino acids (top right). It is interesting to note that the so-called essential amino acids that cannot be synthesized in human and other organisms generally appear in these extensions. Furthermore, the bottom extension of basic amino acids appears to be most divergent containing multiple pathways for lysine biosynthesis and multiple gene sets for arginine biosynthesis.

Serine biosynthesis, glycerate-3P => serine (module M00020, complete in this genome):
Step 1: 3-Phospho-D-glycerate <=> 3-Phosphonooxypyruvate. 3-Phospho-D-glycerate + NAD+ <=> 3-Phosphonooxypyruvate + NADH + H+ (R01513, EC 1.1.1.95). Catalysed by D-3-phosphoglycerate dehydrogenase / 2-oxoglutarate reductase: 132300030.
Step 2: 3-Phosphonooxypyruvate <=> O-Phospho-L-serine. O-Phospho-L-serine + 2-Oxoglutarate <=> 3-Phosphonooxypyruvate + L-Glutamate (R04173, EC 2.6.1.52). Catalysed by phosphoserine aminotransferase: 132281629.
Step 3: O-Phospho-L-serine => L-Serine. O-Phospho-L-serine + H2O <=> L-Serine + Orthophosphate (R00582, EC 3.1.3.3). Catalysed by phosphoserine phosphatase: 132284143.

Arginine biosynthesis, ornithine => arginine (module M00844, complete in this genome):
Step 1: Carbamoyl phosphate + L-Ornithine => L-Citrulline. Carbamoyl phosphate + L-Ornithine <=> Orthophosphate + L-Citrulline (R01398, EC 2.1.3.3). Catalysed by ornithine carbamoyltransferase: 132278657.
Step 2: L-Citrulline + L-Aspartate => N-(L-Arginino)succinate. ATP + L-Citrulline + L-Aspartate <=> AMP + Diphosphate + N-(L-Arginino)succinate (R01954, EC 6.3.4.5). Catalysed by argininosuccinate synthase: 132282764.
Step 3: N-(L-Arginino)succinate => L-Arginine + Fumarate. N-(L-Arginino)succinate <=> Fumarate + L-Arginine (R01086, EC 4.3.2.1). Catalysed by argininosuccinate lyase: 132278434.

Lysine biosynthesis, DAP aminotransferase pathway, aspartate => lysine (module M00527, partly present):
Step 1: L-Aspartate => 4-Phospho-L-aspartate. ATP + L-Aspartate <=> ADP + 4-Phospho-L-aspartate (R00480, EC 2.7.2.4). Catalysed by aspartate kinase: 132283078; bifunctional aspartokinase / homoserine dehydrogenase 1: 132282356.
Step 2: 4-Phospho-L-aspartate => L-Aspartate 4-semialdehyde. L-Aspartate 4-semialdehyde + Orthophosphate + NADP+ <=> 4-Phospho-L-aspartate + NADPH + H+ (R02291, EC 1.2.1.11). Catalysed by aspartate-semialdehyde dehydrogenase: 132302464.
Step 3: L-Aspartate 4-semialdehyde => (2S,4S)-4-Hydroxy-2,3,4,5-tetrahydrodipicolinate. Reaction R10147.
Step 4: (2S,4S)-4-Hydroxy-2,3,4,5-tetrahydrodipicolinate => 2,3,4,5-Tetrahydrodipicolinate. 2,3,4,5-Tetrahydrodipicolinate + NAD+ + H2O <=> (2S,4S)-4-Hydroxy-2,3,4,5-tetrahydrodipicolinate + NADH + H+ (R04198, EC 1.17.1.8). Catalysed by 4-hydroxy-tetrahydrodipicolinate reductase: 132278535. Alternatively: 2,3,4,5-Tetrahydrodipicolinate + NADP+ + H2O <=> (2S,4S)-4-Hydroxy-2,3,4,5-tetrahydrodipicolinate + NADPH + H+ (R04199, EC 1.17.1.8). Catalysed by 4-hydroxy-tetrahydrodipicolinate reductase: 132278535.
Step 5: 2,3,4,5-Tetrahydrodipicolinate => LL-2,6-Diaminoheptanedioate. LL-2,6-Diaminoheptanedioate + 2-Oxoglutarate <=> 2,3,4,5-Tetrahydrodipicolinate + L-Glutamate + H2O (R07613, EC 2.6.1.83). Catalysed by LL-diaminopimelate aminotransferase: 132300340.
Step 6: LL-2,6-Diaminoheptanedioate <=> meso-2,6-Diaminoheptanedioate (R02735, EC 5.1.1.7). Catalysed by diaminopimelate epimerase: 132293495.
Step 7: meso-2,6-Diaminoheptanedioate => L-Lysine. Reaction R00451.

Methionine biosynthesis, aspartate => homoserine => methionine (module M00017, partly present):
Step 1: L-Aspartate => 4-Phospho-L-aspartate. Reaction R00480 (132283078, 132282356), as in step 1 of module M00527.
Step 2: 4-Phospho-L-aspartate => L-Aspartate 4-semialdehyde. Reaction R02291 (132302464), as in step 2 of module M00527.
Step 3: L-Aspartate 4-semialdehyde => L-Homoserine. L-Homoserine + NAD+ <=> L-Aspartate 4-semialdehyde + NADH + H+ (R01773, EC 1.1.1.3). Catalysed by bifunctional aspartokinase / homoserine dehydrogenase 1: 132282356. Alternatively: L-Homoserine + NADP+ <=> L-Aspartate 4-semialdehyde + NADPH + H+ (R01775, EC 1.1.1.3). Catalysed by bifunctional aspartokinase / homoserine dehydrogenase 1: 132282356.
Step 4: L-Homoserine => O-Succinyl-L-homoserine. Reaction R01777.
Step 5: O-Succinyl-L-homoserine => L-Cystathionine. Reaction R03260.
Step 6: From the product of step 3: L-Homoserine => O-Phospho-L-homoserine. Reaction R01771.
Step 7: O-Phospho-L-homoserine => L-Cystathionine. Reaction R13363.
Step 8: L-Cystathionine => L-Homocysteine. L-Cystathionine + H2O <=> L-Homocysteine + Ammonia + Pyruvate (R01286, EC 4.4.1.13). Catalysed by cysteine-S-conjugate beta-lyase: 132313539.
Step 9: L-Homocysteine => L-Methionine. Reaction R00946 or R04405.

Proline biosynthesis, glutamate => proline (module M00015, partly present):
Step 1: L-Glutamate => L-Glutamyl 5-phosphate. ATP + L-Glutamate <=> ADP + L-Glutamyl 5-phosphate (R00239, EC 2.7.2.11). Catalysed by delta-1-pyrroline-5-carboxylate synthetase: 132270890.
Step 2: L-Glutamyl 5-phosphate => L-Glutamate 5-semialdehyde. L-Glutamate 5-semialdehyde + Orthophosphate + NADP+ <=> L-Glutamyl 5-phosphate + NADPH + H+ (R03313, EC 1.2.1.41). Catalysed by delta-1-pyrroline-5-carboxylate synthetase: 132270890.
Step 3: L-Glutamate 5-semialdehyde => (S)-1-Pyrroline-5-carboxylate. L-Glutamate 5-semialdehyde <=> (S)-1-Pyrroline-5-carboxylate + H2O (R03314). Non-enzymatic.
Step 4: (S)-1-Pyrroline-5-carboxylate => L-Proline. Reaction R01251.

Further reactions:
  Pyruvate => (S)-2-Acetolactate. (S)-2-Acetolactate + CO2 <=> 2 Pyruvate (R00226, EC 2.2.1.6). Catalysed by acetolactate synthase I/II/III large subunit: 132287118, 132311285.
  2-Oxobutanoate => (S)-2-Aceto-2-hydroxybutanoate. Pyruvate + 2-Oxobutanoate <=> (S)-2-Aceto-2-hydroxybutanoate + CO2 (R08648, EC 2.2.1.6). Catalysed by acetolactate synthase I/II/III large subunit: 132287118, 132311285.
  N-Acetyl-L-glutamate 5-phosphate => N-Acetyl-L-glutamate 5-semialdehyde. N-Acetyl-L-glutamate 5-semialdehyde + Orthophosphate + NADP+ <=> N-Acetyl-L-glutamate 5-phosphate + NADPH + H+ (R03443, EC 1.2.1.38). Catalysed by N-acetyl-gamma-glutamyl-phosphate reductase: 132309182.
  2-Dehydro-3-deoxy-D-arabino-heptonate 7-phosphate => 3-Dehydroquinate. 2-Dehydro-3-deoxy-D-arabino-heptonate 7-phosphate <=> 3-Dehydroquinate + Orthophosphate (R03083, EC 4.2.3.4). Catalysed by 3-dehydroquinate synthase: 132266563.
  3-Phospho-D-glycerate <=> 2-Phospho-D-glycerate. 2-Phospho-D-glycerate <=> 3-Phospho-D-glycerate (R01518, EC 5.4.2.11). Catalysed by 2,3-bisphosphoglycerate-dependent phosphoglycerate mutase: 132274202.
  Phosphoenolpyruvate => Pyruvate. ATP + Pyruvate <=> ADP + Phosphoenolpyruvate (R00200, EC 2.7.1.40). Catalysed by pyruvate kinase: 132285548.
  L-Threonine => 2-Oxobutanoate. L-Threonine <=> 2-Oxobutanoate + Ammonia (R00996, EC 4.3.1.19). Catalysed by threonine dehydratase: 132312965.
  L-Arginine => L-Ornithine + Urea. L-Arginine + H2O <=> L-Ornithine + Urea (R00551, EC 3.5.3.1). Catalysed by arginase: 132276508.
  D-Fructose 1,6-bisphosphate <=> D-Glyceraldehyde 3-phosphate. D-Fructose 1,6-bisphosphate <=> Glycerone phosphate + D-Glyceraldehyde 3-phosphate (R01068, EC 4.1.2.13). Catalysed by fructose-bisphosphate aldolase, class I: 132302569.
  D-erythro-3-Methylmalate => 2-Oxobutanoate. 2-Oxobutanoate + CO2 + NADH + H+ <=> D-erythro-3-Methylmalate + NAD+ (R00994, EC 1.1.1.85). Catalysed by 3-isopropylmalate dehydrogenase: 132286224.
  Prephenate => Phenylpyruvate. Prephenate <=> Phenylpyruvate + H2O + CO2 (R01373, EC 4.2.1.51, 4.2.1.91). Catalysed by arogenate/prephenate dehydratase: 132270045.
  Phenylpyruvate => L-Phenylalanine. L-Phenylalanine + 2-Oxoglutarate <=> Phenylpyruvate + L-Glutamate (R00694, EC 2.6.1.1, 2.6.1.9). Catalysed by aspartate aminotransferase, chloroplastic: 132285522; histidinol-phosphate aminotransferase: 132304301; aspartate aminotransferase, mitochondrial: 132308969.
  3-(4-Hydroxyphenyl)pyruvate => L-Tyrosine. L-Tyrosine + 2-Oxoglutarate <=> 3-(4-Hydroxyphenyl)pyruvate + L-Glutamate (R00734, EC 2.6.1.1, 2.6.1.9). Catalysed by aspartate aminotransferase, chloroplastic: 132285522; histidinol-phosphate aminotransferase: 132304301; aspartate aminotransferase, mitochondrial: 132308969.
  L-Arogenate => L-Phenylalanine. L-Arogenate <=> L-Phenylalanine + H2O + CO2 (R00691, EC 4.2.1.51, 4.2.1.91). Catalysed by arogenate/prephenate dehydratase: 132270045.
  O-Acetyl-L-serine + Hydrogen sulfide => L-Cysteine. O-Acetyl-L-serine + Hydrogen sulfide <=> L-Cysteine + Acetate (R00897, EC 2.5.1.47). Catalysed by L-3-cyanoalanine synthase/ cysteine synthase: 132298987.
  N-(5'-Phospho-D-1'-ribulosylformimino)-5-amino-1-(5''-phospho-D-ribosyl)-4-imidazolecarboxamide => D-erythro-1-(Imidazol-4-yl)glycerol 3-phosphate. N-(5'-Phospho-D-1'-ribulosylformimino)-5-amino-1-(5''-phospho-D-ribosyl)-4-imidazolecarboxamide + L-Glutamine <=> D-erythro-1-(Imidazol-4-yl)glycerol 3-phosphate + 1-(5'-Phosphoribosyl)-5-amino-4-imidazolecarboxamide + L-Glutamate (R04558, EC 4.3.2.10). Catalysed by imidazole glycerol-phosphate synthase: 132306561.
  3-(Imidazol-4-yl)-2-oxopropyl phosphate => L-Histidinol phosphate. L-Histidinol phosphate + 2-Oxoglutarate <=> 3-(Imidazol-4-yl)-2-oxopropyl phosphate + L-Glutamate (R03243, EC 2.6.1.9). Catalysed by histidinol-phosphate aminotransferase: 132304301.
  (2R,3S)-3-Isopropylmalate => 4-Methyl-2-oxopentanoate. (2R,3S)-3-Isopropylmalate + NAD+ <=> 4-Methyl-2-oxopentanoate + CO2 + NADH + H+ (R10052, EC 1.1.1.85). Catalysed by 3-isopropylmalate dehydrogenase: 132286224.
  L-Aspartate <=> Oxaloacetate. L-Aspartate + 2-Oxoglutarate <=> Oxaloacetate + L-Glutamate (R00355, EC 2.6.1.1). Catalysed by aspartate aminotransferase, chloroplastic: 132285522; aspartate aminotransferase, mitochondrial: 132308969.
  L-Threonine <=> Glycine. L-Threonine <=> Glycine + Acetaldehyde (R00751, EC 4.1.2.48). Catalysed by threonine aldolase: 132311716.
  L-Serine => Pyruvate. L-Serine <=> Pyruvate + Ammonia (R00220, EC 4.3.1.19). Catalysed by threonine dehydratase: 132312965.
  O-Acetyl-L-serine => S-Sulfo-L-cysteine. O-Acetyl-L-serine + Thiosulfate <=> S-Sulfo-L-cysteine + Acetate (R03132, EC 2.5.1.144). Catalysed by S-sulfo-L-cysteine synthase (O-acetyl-L-serine-dependent): 132313465.

Other genes on the map:
  132271627: glutamate synthase (NADH) [K00264; EC 1.4.1.14]

Modules complete in this genome:
  Serine biosynthesis, glycerate-3P => serine (M00020)
  Isoleucine biosynthesis, threonine => 2-oxobutanoate => isoleucine (M00570)
  Arginine biosynthesis, ornithine => arginine (M00844)
